Achromobacter xylosoxidans GCA_000508285.1 (cristalzucsd/Achromobacter_xylosoxidans): Metabolite Repair
Organism: Achromobacter xylosoxidans
8 reactions and 2 genes.
The model file names no subsystems; reactions are grouped by the subsystem or pathway that their identifiers have in BiGG, VMH, KEGG or MetaCyc, so a group may be only a fragment of its pathway.

- H2O + NADH -> (R)-NADHX in the cytoplasm. NADH hydratase, encoded by G_AHC49379__46__1.
- Adenosine 5'-(3-{5-[(2S)-5-carbamoyl-2-hydroxy-3,4-dihydropyridin-1-yl]-5-deoxy-?-D-ribofuranosyl} dihydrogen diphosphate) <-> (R)-NADHX in the cytoplasm. NADHX epimerase, encoded by G_AHC44902__46__1.
- H2O + NADPH -> (R)-NADPHX in the cytoplasm. NADPH hydratase, encoded by G_AHC49379__46__1.
- (R)-NADPHX <-> (S)-NADPHX in the cytoplasm. NADPHX epimerase, encoded by G_AHC44902__46__1.
- ADP + (S)-NADPHX -> H+ + Phosphate + NADPH + AMP in the cytoplasm. NADPHX dehydratase, encoded by G_AHC44902__46__1.
- H2O + NADPH -> (S)-NADPHX in the cytoplasm. NADPH hydratase, encoded by G_AHC49379__46__1.
- H2O + NADH -> Adenosine 5'-(3-{5-[(2S)-5-carbamoyl-2-hydroxy-3,4-dihydropyridin-1-yl]-5-deoxy-?-D-ribofuranosyl} dihydrogen diphosphate) in the cytoplasm. NADH hydratase, encoded by G_AHC49379__46__1.
- ADP + Adenosine 5'-(3-{5-[(2S)-5-carbamoyl-2-hydroxy-3,4-dihydropyridin-1-yl]-5-deoxy-?-D-ribofuranosyl} dihydrogen diphosphate) -> H+ + Phosphate + NADH + AMP in the cytoplasm. NADHX dehydratase, encoded by G_AHC44902__46__1.

Genes: G_AHC44902__46__1, G_AHC49379__46__1